Glycerophospholipid metabolism in an organism or community that the file does not name (part 2 of 2)
Subsystem of SRR9205841.asm1 (Gibbons-Lab/2021_microbiome_course_data), a genome-scale metabolic model of an organism or community that the file does not name. It holds 165 reactions and 62 genes.
The model file names no subsystems; reactions are grouped by the subsystem or pathway that their identifiers have in BiGG, VMH, KEGG or MetaCyc, so a group may be only a fragment of its pathway.

83. Lysophospholipase L2 (2-acylglycerophosphoglycerol, n-C16:1)
   2-Acyl-sn-glycero-3-phosphoglycerol (n-C16:1) + H2O → Glycerophosphoglycerol + H+ + Hexadecenoate (n-C16:1)  (cytosol)
   Genes: k141_103_15 or k141_375_28
   MetaNetX MNXR101194

84. Phosphatidylglycerol phosphate phosphatase (periplasm, n-C14:0), EC 3.1.3.27
   H2O + Phosphatidylglycerophosphate (didodecanoyl, n-C12:0) → Phosphatidylglycerol (didodecanoyl, n-C12:0) + Phosphate  (periplasm)
   Genes: k141_35_184 or k141_437_23 or k141_51_94 or k141_532_227
   MetaNetX MNXR102560

85. Cardiolipin synthase (periplasmic, n-C12:0)
   2 Phosphatidylglycerol (didodecanoyl, n-C12:0) ⇌ Cardiolipin (tetradodecanoyl, n-C12:0) + Glycerol  (periplasm)
   Genes: k141_225_162 or k141_35_212 or k141_444_16 or k141_467_45 or k141_483_2 or k141_504_100
   MetaNetX MNXR96781

86. Cardiolipin hydrolase (periplasm, n-C12:0)
   Cardiolipin (tetradodecanoyl, n-C12:0) + H2O → H+ + 1,2-didodecanoyl-sn-glycerol 3-phosphate + Phosphatidylglycerol (didodecanoyl, n-C12:0)  (periplasm)
   MetaNetX MNXR96774

87. Phospholipase A1 (phosphatidate, n-C12:0) (periplasm), EC 3.1.1.32
   H2O + 1,2-didodecanoyl-sn-glycerol 3-phosphate → 2-dodecanoyl-sn-glycerol 3-phosphate + Dodecanoate (n-C12:0)  (periplasm)
   Genes: k141_103_11 or k141_375_32
   MetaNetX MNXR102967

88. Phospholipase A2 (phosphatidate, n-C12:0) (periplasm), EC 3.1.1.4
   H2O + 1,2-didodecanoyl-sn-glycerol 3-phosphate → 1-dodecanoyl-sn-glycerol 3-phosphate + Dodecanoate (n-C12:0) + H+  (periplasm)
   Genes: k141_103_11 or k141_375_32
   MetaNetX MNXR102989

89. Lysophospholipase L1 (2-acylglycerophosphotidate, n-C12:0) (periplasm), EC 3.1.1.5
   1-dodecanoyl-sn-glycerol 3-phosphate + H2O → Dodecanoate (n-C12:0) + Glycerol 3-phosphate + H+  (periplasm)
   Genes: k141_554_54
   MetaNetX MNXR101141

90. Phospholipase A1 (phosphatidylglycerol, n-C12:0) (periplasm)
   H2O + Phosphatidylglycerol (didodecanoyl, n-C12:0) → 2-Acyl-sn-glycero-3-phosphoglycerol (n-C12:0) + Dodecanoate (n-C12:0) + H+  (periplasm)
   Genes: k141_103_11 or k141_375_32
   MetaNetX MNXR102981

91. Phospholipase A2 (phosphatidylglycerol, n-C12:0) (periplasm)
   H2O + Phosphatidylglycerol (didodecanoyl, n-C12:0) → 1-Acyl-sn-glycero-3-phosphoglycerol (n-C12:0) + Dodecanoate (n-C12:0) + H+  (periplasm)
   Genes: k141_103_11 or k141_375_32
   MetaNetX MNXR103003

92. Lysophospholipase L1 (2-acylglycerophosphoglycerol, n-C12:0) (periplasm)
   1-Acyl-sn-glycero-3-phosphoglycerol (n-C12:0) + H2O → Dodecanoate (n-C12:0) + Glycerophosphoglycerol + H+  (periplasm)
   Genes: k141_554_54
   MetaNetX MNXR101155

93. Glycerophosphodiester phosphodiesterase (Glycerophosphoglycerol), EC 3.1.4.46
   Glycerophosphoglycerol + H2O → Glycerol 3-phosphate + Glycerol + H+  (periplasm)
   Genes: k141_167_164 or k141_529_89
   MetaNetX MNXR100413

94. Cardiolipin synthase (periplasmic, n-C14:0)
   2 Phosphatidylglycerol (ditetradecanoyl, n-C14:0) ⇌ Cardiolipin (tetratetradecanoyl, n-C14:0) + Glycerol  (periplasm)
   Genes: k141_225_162 or k141_35_212 or k141_444_16 or k141_467_45 or k141_483_2 or k141_504_100
   MetaNetX MNXR96782

95. Cardiolipin hydrolase (periplasm, n-C14:0)
   Cardiolipin (tetratetradecanoyl, n-C14:0) + H2O → H+ + 1,2-ditetradecanoyl-sn-glycerol 3-phosphate + Phosphatidylglycerol (ditetradecanoyl, n-C14:0)  (periplasm)
   MetaNetX MNXR96775

96. Phosphatidate phosphatase (periplasmic, n-C14:0)
   H2O + 1,2-ditetradecanoyl-sn-glycerol 3-phosphate → 1,2-Diacyl-sn-glycerol (ditetradecanoyl, n-C14:0) + Phosphate  (periplasm)
   Genes: k141_35_184 or k141_51_94
   MetaNetX MNXR102348

97. Phospholipase A1 (phosphatidylglycerol, n-C14:0) (periplasm)
   H2O + Phosphatidylglycerol (ditetradecanoyl, n-C14:0) → 2-Acyl-sn-glycero-3-phosphoglycerol (n-C14:0) + H+ + Tetradecanoate (n-C14:0)  (periplasm)
   Genes: k141_103_11 or k141_375_32
   MetaNetX MNXR102982

98. Cardiolipin synthase (periplasmic, n-C14:1)
   2 Phosphatidylglycerol (ditetradec-7-enoyl, n-C14:1) ⇌ Cardiolipin (tetratetradec-7-enoyl, n-C14:1) + Glycerol  (periplasm)
   Genes: k141_225_162 or k141_35_212 or k141_444_16 or k141_467_45 or k141_483_2 or k141_504_100
   MetaNetX MNXR96783

99. Cardiolipin hydrolase (periplasm, n-C14:1)
   Cardiolipin (tetratetradec-7-enoyl, n-C14:1) + H2O → H+ + 1,2-ditetradec-7-enoyl-sn-glycerol 3-phosphate + Phosphatidylglycerol (ditetradec-7-enoyl, n-C14:1)  (periplasm)
   MetaNetX MNXR96776

100. Phospholipase A1 (phosphatidate, n-C14:1) (periplasm), EC 3.1.1.32
   H2O + 1,2-ditetradec-7-enoyl-sn-glycerol 3-phosphate → 2-tetradec-7-enoyl-sn-glycerol 3-phosphate + Tetradecenoate (n-C14:1)  (periplasm)
   Genes: k141_103_11 or k141_375_32
   MetaNetX MNXR102969

101. Phospholipase A2 (phosphatidate, n-C14:1) (periplasm), EC 3.1.1.4
   H2O + 1,2-ditetradec-7-enoyl-sn-glycerol 3-phosphate → 1-tetradec-7-enoyl-sn-glycerol 3-phosphate + H+ + Tetradecenoate (n-C14:1)  (periplasm)
   Genes: k141_103_11 or k141_375_32
   MetaNetX MNXR102991

102. Lysophospholipase L1 (2-acylglycerophosphotidate, n-C14:1) (periplasm), EC 3.1.1.5
   1-tetradec-7-enoyl-sn-glycerol 3-phosphate + H2O → Glycerol 3-phosphate + H+ + Tetradecenoate (n-C14:1)  (periplasm)
   Genes: k141_554_54
   MetaNetX MNXR101143

103. Phospholipase A1 (phosphatidylglycerol, n-C14:1) (periplasm)
   H2O + Phosphatidylglycerol (ditetradec-7-enoyl, n-C14:1) → 2-Acyl-sn-glycero-3-phosphoglycerol (n-C14:1) + H+ + Tetradecenoate (n-C14:1)  (periplasm)
   Genes: k141_103_11 or k141_375_32
   MetaNetX MNXR102983

104. Phospholipase A2 (phosphatidylglycerol, n-C14:1) (periplasm)
   H2O + Phosphatidylglycerol (ditetradec-7-enoyl, n-C14:1) → 1-Acyl-sn-glycero-3-phosphoglycerol (n-C14:1) + H+ + Tetradecenoate (n-C14:1)  (periplasm)
   Genes: k141_103_11 or k141_375_32
   MetaNetX MNXR103005

105. Lysophospholipase L1 (2-acylglycerophosphoglycerol, n-C14:1) (periplasm)
   1-Acyl-sn-glycero-3-phosphoglycerol (n-C14:1) + H2O → Glycerophosphoglycerol + H+ + Tetradecenoate (n-C14:1)  (periplasm)
   Genes: k141_554_54
   MetaNetX MNXR101157

106. Cardiolipin synthase (periplasmic, n-C16:0)
   2 Phosphatidylglycerol (dihexadecanoyl, n-C16:0) ⇌ Cardiolipin (tetrahexadecanoyl, n-C16:0) + Glycerol  (periplasm)
   Genes: k141_225_162 or k141_35_212 or k141_444_16 or k141_467_45 or k141_483_2 or k141_504_100
   MetaNetX MNXR96784

107. Cardiolipin hydrolase (periplasm, n-C16:0)
   Cardiolipin (tetrahexadecanoyl, n-C16:0) + H2O → H+ + 1,2-dihexadecanoyl-sn-glycerol 3-phosphate + Phosphatidylglycerol (dihexadecanoyl, n-C16:0)  (periplasm)
   MetaNetX MNXR96777

108. Phosphatidate phosphatase (periplasmic, n-C16:0), EC 3.1.3.4
   H2O + 1,2-dihexadecanoyl-sn-glycerol 3-phosphate → 1,2-Diacyl-sn-glycerol (dihexadecanoyl, n-C16:0) + Phosphate  (periplasm)
   Genes: k141_35_184 or k141_51_94
   MetaNetX MNXR102350

109. Phospholipase A1 (phosphatidylglycerol, n-C16:0) (periplasm)
   H2O + Phosphatidylglycerol (dihexadecanoyl, n-C16:0) → 2-Acyl-sn-glycero-3-phosphoglycerol (n-C16:0) + H+ + Hexadecanoate (n-C16:0)  (periplasm)
   Genes: k141_103_11 or k141_375_32
   MetaNetX MNXR102984

110. Cardiolipin synthase (periplasmic, n-C16:1)
   2 Phosphatidylglycerol (dihexadec-9-enoyl, n-C16:1) ⇌ Cardiolipin (tetrahexadec-9-enoyl, n-C16:1) + Glycerol  (periplasm)
   Genes: k141_225_162 or k141_35_212 or k141_444_16 or k141_467_45 or k141_483_2 or k141_504_100
   MetaNetX MNXR96786

111. Cardiolipin hydrolase (periplasm, n-C16:1)
   Cardiolipin (tetrahexadec-9-enoyl, n-C16:1) + H2O → H+ + 1,2-dihexadec-9-enoyl-sn-glycerol 3-phosphate + Phosphatidylglycerol (dihexadec-9-enoyl, n-C16:1)  (periplasm)
   MetaNetX MNXR96778

112. Phospholipase A1 (phosphatidate, n-C16:1) (periplasm)
   H2O + 1,2-dihexadec-9-enoyl-sn-glycerol 3-phosphate → 2-hexadec-9-enoyl-sn-glycerol 3-phosphate + Hexadecenoate (n-C16:1)  (periplasm)
   Genes: k141_103_11 or k141_375_32
   MetaNetX MNXR102971

113. Phospholipase A2 (phosphatidate, n-C16:1) (periplasm)
   H2O + 1,2-dihexadec-9-enoyl-sn-glycerol 3-phosphate → 1-hexadec-9-enoyl-sn-glycerol 3-phosphate + H+ + Hexadecenoate (n-C16:1)  (periplasm)
   Genes: k141_103_11 or k141_375_32
   MetaNetX MNXR102993

114. Lysophospholipase L1 (2-acylglycerophosphotidate, n-C16:1) (periplasm)
   1-hexadec-9-enoyl-sn-glycerol 3-phosphate + H2O → Glycerol 3-phosphate + H+ + Hexadecenoate (n-C16:1)  (periplasm)
   Genes: k141_554_54
   MetaNetX MNXR101145

115. Phospholipase A1 (phosphatidylglycerol, n-C16:1) (periplasm)
   H2O + Phosphatidylglycerol (dihexadec-9-enoyl, n-C16:1) → 2-Acyl-sn-glycero-3-phosphoglycerol (n-C16:1) + H+ + Hexadecenoate (n-C16:1)  (periplasm)
   Genes: k141_103_11 or k141_375_32
   MetaNetX MNXR102985

116. Phospholipase A2 (phosphatidylglycerol, n-C16:1) (periplasm)
   H2O + Phosphatidylglycerol (dihexadec-9-enoyl, n-C16:1) → 1-Acyl-sn-glycero-3-phosphoglycerol (n-C16:1) + H+ + Hexadecenoate (n-C16:1)  (periplasm)
   Genes: k141_103_11 or k141_375_32
   MetaNetX MNXR103007

117. Lysophospholipase L1 (2-acylglycerophosphoglycerol, n-C16:1) (periplasm)
   1-Acyl-sn-glycero-3-phosphoglycerol (n-C16:1) + H2O → Glycerophosphoglycerol + H+ + Hexadecenoate (n-C16:1)  (periplasm)
   Genes: k141_554_54
   MetaNetX MNXR101159

118. Cardiolipin synthase (periplasmic, n-C18:0)
   2 Phosphatidylglycerol (dioctadecanoyl, n-C18:0) ⇌ Cardiolipin (tetraoctadecanoyl, n-C18:0) + Glycerol  (periplasm)
   Genes: k141_225_162 or k141_35_212 or k141_444_16 or k141_467_45 or k141_483_2 or k141_504_100
   MetaNetX MNXR96787

119. Cardiolipin hydrolase (periplasm, n-C18:0)
   Cardiolipin (tetraoctadecanoyl, n-C18:0) + H2O → H+ + 1,2-dioctadecanoyl-sn-glycerol 3-phosphate + Phosphatidylglycerol (dioctadecanoyl, n-C18:0)  (periplasm)
   MetaNetX MNXR96779

120. Phosphatidate phosphatase (periplasmic, n-C18:0)
   H2O + 1,2-dioctadecanoyl-sn-glycerol 3-phosphate → 1,2-Diacyl-sn-glycerol (dioctadecanoyl, n-C18:0) + Phosphate  (periplasm)
   Genes: k141_35_184 or k141_51_94
   MetaNetX MNXR102354

121. Phospholipase A1 (phosphatidylglycerol, n-C18:0) (periplasm)
   H2O + Phosphatidylglycerol (dioctadecanoyl, n-C18:0) → 2-Acyl-sn-glycero-3-phosphoglycerol (n-C18:0) + H+ + Octadecanoate (n-C18:0)  (periplasm)
   Genes: k141_103_11 or k141_375_32
   MetaNetX MNXR102986

122. Cardiolipin synthase (periplasmic, n-C18:1)
   2 Phosphatidylglycerol (dioctadec-11-enoyl, n-C18:1) ⇌ Cardiolipin (tetraoctadec-11-enoyl, n-C18:1) + Glycerol  (periplasm)
   Genes: k141_225_162 or k141_35_212 or k141_444_16 or k141_467_45 or k141_483_2 or k141_504_100
   MetaNetX MNXR96788

123. Cardiolipin hydrolase (periplasm, n-C18:1)
   Cardiolipin (tetraoctadec-11-enoyl, n-C18:1) + H2O → H+ + 1,2-dioctadec-11-enoyl-sn-glycerol 3-phosphate + Phosphatidylglycerol (dioctadec-11-enoyl, n-C18:1)  (periplasm)
   MetaNetX MNXR96780

124. Phosphatidate phosphatase (periplasmic, n-C18:1)
   H2O + 1,2-dioctadec-11-enoyl-sn-glycerol 3-phosphate → 1,2-Diacyl-sn-glycerol (dioctadec-11-enoyl, n-C18:1) + Phosphate  (periplasm)
   Genes: k141_35_184 or k141_51_94
   MetaNetX MNXR102356

125. Phospholipase A1 (phosphatidylglycerol, n-C18:1) (periplasm)
   H2O + Phosphatidylglycerol (dioctadec-11-enoyl, n-C18:1) → 2-Acyl-sn-glycero-3-phosphoglycerol (n-C18:1) + H+ + Octadecenoate (n-C18:1)  (periplasm)
   Genes: k141_103_11 or k141_375_32
   MetaNetX MNXR102987

126. Phosphatidylglycerol phosphate phosphatase (periplasm, n-C14:0)
   H2O + Phosphatidylglycerophosphate (ditetradecanoyl, n-C14:0) → Phosphatidylglycerol (ditetradecanoyl, n-C14:0) + Phosphate  (periplasm)
   Genes: k141_35_184 or k141_437_23 or k141_51_94 or k141_532_227
   MetaNetX MNXR102561

127. Phosphatidylglycerol phosphate phosphatase (periplasm, n-C14:1)
   H2O + Phosphatidylglycerophosphate (ditetradec-7-enoyl, n-C14:1) → Phosphatidylglycerol (ditetradec-7-enoyl, n-C14:1) + Phosphate  (periplasm)
   Genes: k141_35_184 or k141_437_23 or k141_51_94 or k141_532_227
   MetaNetX MNXR102562

128. Phosphatidylglycerol phosphate phosphatase (periplasm, n-C16:0), EC 3.1.3.27
   H2O + Phosphatidylglycerophosphate (dihexadecanoyl, n-C16:0) → Phosphatidylglycerol (dihexadecanoyl, n-C16:0) + Phosphate  (periplasm)
   Genes: k141_35_184 or k141_437_23 or k141_51_94 or k141_532_227
   MetaNetX MNXR102563

129. Phosphatidylglycerol phosphate phosphatase (periplasm, n-C16:1), EC 3.1.3.27
   H2O + Phosphatidylglycerophosphate (dihexadec-9-enoyl, n-C16:1) → Phosphatidylglycerol (dihexadec-9-enoyl, n-C16:1) + Phosphate  (periplasm)
   Genes: k141_35_184 or k141_437_23 or k141_51_94 or k141_532_227
   MetaNetX MNXR102565

130. Phosphatidylglycerol phosphate phosphatase (periplasm, n-C18:0), EC 3.1.3.27
   H2O + Phosphatidylglycerophosphate (dioctadecanoyl, n-C18:0) → Phosphatidylglycerol (dioctadecanoyl, n-C18:0) + Phosphate  (periplasm)
   Genes: k141_35_184 or k141_437_23 or k141_51_94 or k141_532_227
   MetaNetX MNXR102566

131. Phosphatidylglycerol phosphate phosphatase (periplasm, n-C18:1), EC 3.1.3.27
   H2O + Phosphatidylglycerophosphate (dioctadec-11-enoyl, n-C18:1) → Phosphatidylglycerol (dioctadec-11-enoyl, n-C18:1) + Phosphate  (periplasm)
   Genes: k141_35_184 or k141_437_23 or k141_51_94 or k141_532_227
   MetaNetX MNXR102567

132. Phospholipase A1 (phosphatidylethanolamine, n-C12:0) (periplasm)
   H2O + Phosphatidylethanolamine (didodecanoyl, n-C12:0) → 2-Acyl-sn-glycero-3-phosphoethanolamine (n-C12:0) + Dodecanoate (n-C12:0) + H+  (periplasm)
   Genes: k141_103_11 or k141_375_32
   MetaNetX MNXR102974

133. Phospholipase A1 (phosphatidylethanolamine, n-C14:0) (periplasm)
   H2O + Phosphatidylethanolamine (ditetradecanoyl, n-C14:0) → 2-Acyl-sn-glycero-3-phosphoethanolamine (n-C14:0) + H+ + Tetradecanoate (n-C14:0)  (periplasm)
   Genes: k141_103_11 or k141_375_32
   MetaNetX MNXR102975

134. Phospholipase A1 (phosphatidylethanolamine, n-C14:1) (periplasm)
   H2O + Phosphatidylethanolamine (ditetradec-7-enoyl, n-C14:1) → 2-Acyl-sn-glycero-3-phosphoethanolamine (n-C14:1) + H+ + Tetradecenoate (n-C14:1)  (periplasm)
   Genes: k141_103_11 or k141_375_32
   MetaNetX MNXR102976

135. Phospholipase A1 (phosphatidylethanolamine, n-C16:0) (periplasm), EC 3.1.1.32
   H2O + Phosphatidylethanolamine (dihexadecanoyl, n-C16:0) → 2-Acyl-sn-glycero-3-phosphoethanolamine (n-C16:0) + H+ + Hexadecanoate (n-C16:0)  (periplasm)
   Genes: k141_103_11 or k141_375_32
   MetaNetX MNXR102977

136. Phospholipase A1 (phosphatidylethanolamine, n-C16:1) (periplasm)
   H2O + Phosphatidylethanolamine (dihexadec-9enoyl, n-C16:1) → 2-Acyl-sn-glycero-3-phosphoethanolamine (n-C16:1) + H+ + Hexadecenoate (n-C16:1)  (periplasm)
   Genes: k141_103_11 or k141_375_32
   MetaNetX MNXR102978

137. Phospholipase A1 (phosphatidylethanolamine, n-C18:0) (periplasm), EC 3.1.1.32
   H2O + Phosphatidylethanolamine (dioctadecanoyl, n-C18:0) → 2-Acyl-sn-glycero-3-phosphoethanolamine (n-C18:0) + H+ + Octadecanoate (n-C18:0)  (periplasm)
   Genes: k141_103_11 or k141_375_32
   MetaNetX MNXR102979

138. Phospholipase A1 (phosphatidylethanolamine, n-C18:1) (periplasm)
   H2O + Phosphatidylethanolamine (dioctadec-11-enoyl, n-C18:1) → 2-Acyl-sn-glycero-3-phosphoethanolamine (n-C18:1) + H+ + Octadecenoate (n-C18:1)  (periplasm)
   Genes: k141_103_11 or k141_375_32
   MetaNetX MNXR102980

139. Phospholipase A2 (phosphatidylethanolamine, n-C12:0) (periplasm)
   H2O + Phosphatidylethanolamine (didodecanoyl, n-C12:0) → 1-Acyl-sn-glycero-3-phosphoethanolamine (n-C12:0) + Dodecanoate (n-C12:0) + H+  (periplasm)
   Genes: k141_103_11 or k141_375_32
   MetaNetX MNXR102996

140. Lysophospholipase L1 (2-acylglycerophosphoethanolamine, n-C12:0) (periplasm)
   1-Acyl-sn-glycero-3-phosphoethanolamine (n-C12:0) + H2O → Dodecanoate (n-C12:0) + Sn-Glycero-3-phosphoethanolamine + H+  (periplasm)
   Genes: k141_554_54
   MetaNetX MNXR101148

141. Glycerophosphodiester phosphodiesterase (Glycerophosphoethanolamine), EC 3.1.4.2, 3.1.4.46
   Sn-Glycero-3-phosphoethanolamine + H2O → Ethanolamine + Glycerol 3-phosphate + H+  (periplasm)
   Genes: k141_167_164 or k141_529_89
   Rhea 29319, 29320; KEGG R01470; MetaNetX MNXR100411

142. Phospholipase A2 (phosphatidylethanolamine, n-C14:1) (periplasm)
   H2O + Phosphatidylethanolamine (ditetradec-7-enoyl, n-C14:1) → 1-Acyl-sn-glycero-3-phosphoethanolamine (n-C14:1) + H+ + Tetradecenoate (n-C14:1)  (periplasm)
   Genes: k141_103_11 or k141_375_32
   MetaNetX MNXR102998

143. Lysophospholipase L1 (2-acylglycerophosphoethanolamine, n-C14:1) (periplasm)
   1-Acyl-sn-glycero-3-phosphoethanolamine (n-C14:1) + H2O → Sn-Glycero-3-phosphoethanolamine + H+ + Tetradecenoate (n-C14:1)  (periplasm)
   Genes: k141_554_54
   MetaNetX MNXR101150

144. Phospholipase A2 (phosphatidylethanolamine, n-C16:1) (periplasm)
   H2O + Phosphatidylethanolamine (dihexadec-9enoyl, n-C16:1) → 1-Acyl-sn-glycero-3-phosphoethanolamine (n-C16:1) + H+ + Hexadecenoate (n-C16:1)  (periplasm)
   Genes: k141_103_11 or k141_375_32
   MetaNetX MNXR103000

145. Lysophospholipase L1 (2-acylglycerophosphoethanolamine, n-C16:1) (periplasm)
   1-Acyl-sn-glycero-3-phosphoethanolamine (n-C16:1) + H2O → Sn-Glycero-3-phosphoethanolamine + H+ + Hexadecenoate (n-C16:1)  (periplasm)
   Genes: k141_554_54
   MetaNetX MNXR101152

146. CDP-Diacylglycerol pyrophostatase (n-C14:0), EC 3.6.1.26
   CDP-1,2-ditetradecanoylglycerol + H2O → CMP + 2 H+ + 1,2-ditetradecanoyl-sn-glycerol 3-phosphate  (cytosol)
   Genes: k141_541_48
   MetaNetX MNXR96501

147. CDP-diacylglycerol synthetase (n-C14:0), EC 2.7.7.41
   CTP + H+ + 1,2-ditetradecanoyl-sn-glycerol 3-phosphate → CDP-1,2-ditetradecanoylglycerol + Diphosphate  (cytosol)
   Genes: k141_225_189 or k141_245_74 or k141_35_106
   MetaNetX MNXR97155

148. Phosphatidate phosphatase (n-C14:0)
   H2O + 1,2-ditetradecanoyl-sn-glycerol 3-phosphate → 1,2-Diacyl-sn-glycerol (ditetradecanoyl, n-C14:0) + Phosphate  (cytosol)
   Genes: k141_35_184 or k141_51_94
   MetaNetX MNXR102348

149. Diacylglycerol kinase (n-C14:0)
   1,2-Diacyl-sn-glycerol (ditetradecanoyl, n-C14:0) + ATP → ADP + H+ + 1,2-ditetradecanoyl-sn-glycerol 3-phosphate  (cytosol)
   Genes: k141_400_3 or k141_512_28
   MetaNetX MNXR97092

150. CDP-Diacylglycerol pyrophostatase (n-C16:0), EC 3.6.1.26
   CDP-1,2-dihexadecanoylglycerol + H2O → CMP + 2 H+ + 1,2-dihexadecanoyl-sn-glycerol 3-phosphate  (cytosol)
   Genes: k141_541_48
   MetaNetX MNXR96503

151. CDP-diacylglycerol synthetase (n-C16:0), EC 2.7.7.41
   CTP + H+ + 1,2-dihexadecanoyl-sn-glycerol 3-phosphate → CDP-1,2-dihexadecanoylglycerol + Diphosphate  (cytosol)
   Genes: k141_120_26 or k141_225_189 or k141_245_74 or k141_35_106
   MetaNetX MNXR97157

152. Phosphatidate phosphatase (n-C16:0), EC 3.1.3.4
   H2O + 1,2-dihexadecanoyl-sn-glycerol 3-phosphate → 1,2-Diacyl-sn-glycerol (dihexadecanoyl, n-C16:0) + Phosphate  (cytosol)
   Genes: k141_35_184 or k141_51_94
   MetaNetX MNXR102350

153. Diacylglycerol kinase (n-C16:0), EC 2.7.1.107
   1,2-Diacyl-sn-glycerol (dihexadecanoyl, n-C16:0) + ATP → ADP + H+ + 1,2-dihexadecanoyl-sn-glycerol 3-phosphate  (cytosol)
   Genes: k141_400_3 or k141_434_104 or k141_512_28
   MetaNetX MNXR97094

154. CDP-Diacylglycerol pyrophostatase (C16:0, C19:0)
   Cdp diacylglycerol (C16:0, C19:0) + H2O → CMP + 2 H+ + 1,2-sn-glycerol 3-phosphate  (cytosol)
   Genes: k141_541_48
   MetaNetX MNXR96504

155. CDP-diacylglycerol synthetase (C16:0, C19:0)
   CTP + H+ + 1,2-sn-glycerol 3-phosphate → Cdp diacylglycerol (C16:0, C19:0) + Diphosphate  (cytosol)
   Genes: k141_120_26
   MetaNetX MNXR97158

156. CDP-Diacylglycerol pyrophostatase (n-C18:0), EC 3.6.1.26
   CDP-1,2-dioctadecanoylglycerol + H2O → CMP + 2 H+ + 1,2-dioctadecanoyl-sn-glycerol 3-phosphate  (cytosol)
   Genes: k141_541_48
   MetaNetX MNXR96506

157. CDP-diacylglycerol synthetase (n-C18:0), EC 2.7.7.41
   CTP + H+ + 1,2-dioctadecanoyl-sn-glycerol 3-phosphate → CDP-1,2-dioctadecanoylglycerol + Diphosphate  (cytosol)
   Genes: k141_120_26 or k141_225_189 or k141_245_74 or k141_35_106
   MetaNetX MNXR97160

158. Phosphatidate phosphatase (n-C18:0)
   H2O + 1,2-dioctadecanoyl-sn-glycerol 3-phosphate → 1,2-Diacyl-sn-glycerol (dioctadecanoyl, n-C18:0) + Phosphate  (cytosol)
   Genes: k141_35_184 or k141_51_94
   MetaNetX MNXR102354

159. Diacylglycerol kinase (n-C18:0)
   1,2-Diacyl-sn-glycerol (dioctadecanoyl, n-C18:0) + ATP → ADP + H+ + 1,2-dioctadecanoyl-sn-glycerol 3-phosphate  (cytosol)
   Genes: k141_400_3 or k141_512_28
   MetaNetX MNXR97098

160. CDP-Diacylglycerol pyrophostatase (n-C18:1), EC 3.6.1.26
   CDP-1,2-dioctadec-11-enoylglycerol + H2O → CMP + 2 H+ + 1,2-dioctadec-11-enoyl-sn-glycerol 3-phosphate  (cytosol)
   Genes: k141_541_48
   MetaNetX MNXR96507

161. CDP-diacylglycerol synthetase (n-C18:1), EC 2.7.7.41
   CTP + H+ + 1,2-dioctadec-11-enoyl-sn-glycerol 3-phosphate → CDP-1,2-dioctadec-11-enoylglycerol + Diphosphate  (cytosol)
   Genes: k141_120_26 or k141_225_189 or k141_245_74 or k141_35_106
   MetaNetX MNXR97161

162. Phosphatidate phosphatase (n-C18:1)
   H2O + 1,2-dioctadec-11-enoyl-sn-glycerol 3-phosphate → 1,2-Diacyl-sn-glycerol (dioctadec-11-enoyl, n-C18:1) + Phosphate  (cytosol)
   Genes: k141_35_184 or k141_51_94
   MetaNetX MNXR102356

163. Diacylglycerol kinase (n-C18:1)
   1,2-Diacyl-sn-glycerol (dioctadec-11-enoyl, n-C18:1) + ATP → ADP + H+ + 1,2-dioctadec-11-enoyl-sn-glycerol 3-phosphate  (cytosol)
   Genes: k141_400_3 or k141_512_28
   MetaNetX MNXR97100

164. CDAPPA190
   Cdp diacylglycerol (C19:0, C19:0) + H2O → CMP + 2 H+ + 1,2-sn-glycerol 3-phosphate  (cytosol)
   Genes: k141_541_48
   MetaNetX MNXR96508

165. DASYN190190
   CTP + H+ + 1,2-sn-glycerol 3-phosphate → Cdp diacylglycerol (C19:0, C19:0) + Diphosphate  (cytosol)
   Genes: k141_120_26
   MetaNetX MNXR97167